One subsystem of Ecoli2011-iJO1366 (ankueken/network_reduction_by_balanced_complexes), a genome-scale metabolic model of an organism or community that the file does not name: 26 reactions.
The model file names no subsystems; reactions are grouped by the subsystem or pathway that their identifiers have in BiGG, VMH, KEGG or MetaCyc, so a group may be only a fragment of its pathway.

1. ATP synthase (four protons for one ATP) (periplasm), EC 3.6.3.14
   ADP C10H12N5O10P2 [cytosol] + Phosphate [cytosol] + 4 H+ [periplasm] → ATP C10H12N5O13P3 [cytosol] + 3 H+ [cytosol] + H2O [cytosol]

2. Cytochrome oxidase bd (ubiquinol-8: 2 protons) (periplasm)
   2 H+ [cytosol] + 0.5 O2 [cytosol] + Ubiquinol-8 [cytosol] → H2O [cytosol] + Ubiquinone-8 [cytosol] + 2 H+ [periplasm]

3. Cytochrome oxidase bo3 (ubiquinol-8: 4 protons) (periplasm)
   4 H+ [cytosol] + 0.5 O2 [cytosol] + Ubiquinol-8 [cytosol] → H2O [cytosol] + Ubiquinone-8 [cytosol] + 4 H+ [periplasm]

4. Formate dehydrogenase (quinone-8) (periplasm)
   2 H+ [cytosol] + Ubiquinone-8 [cytosol] + Formate [periplasm] → Ubiquinol-8 [cytosol] + CO2 [periplasm] + H+ [periplasm]

5. Glycerol-3-phosphate dehydrogenase (ubiquinone-8)
   Glycerol 3-phosphate + Ubiquinone-8 → Dihydroxyacetone phosphate + Ubiquinol-8  (cytosol)

6. Glycerol-3-phosphate dehydrogenase (demethylmenaquinone-8), EC 1.1.99.5
   2-Demethylmenaquinone 8 + Glycerol 3-phosphate → 2-Demethylmenaquinol 8 + Dihydroxyacetone phosphate  (cytosol)

7. Glucose dehydrogenase (ubiquinone-8 as acceptor) (periplasm)
   Ubiquinone-8 [cytosol] + glc-D [periplasm] + H2O [periplasm] → Ubiquinol-8 [cytosol] + D-Gluconate [periplasm] + H+ [periplasm]

8. D-lactate dehydrogenase
   lac-D + Ubiquinone-8 → Pyruvate + Ubiquinol-8  (cytosol)

9. Pyruvate oxidase
   H2O + Pyruvate + Ubiquinone-8 → Acetate + CO2 + Ubiquinol-8  (cytosol)

10. NADH dehydrogenase (ubiquinone-8 & 3 protons) (periplasm), EC 1.6.5.3
   4 H+ [cytosol] + NADH [cytosol] + Ubiquinone-8 [cytosol] → NAD+ [cytosol] + Ubiquinol-8 [cytosol] + 3 H+ [periplasm]

11. NADH dehydrogenase (demethylmenaquinone-8 & 3 protons) (periplasm), EC 1.6.5.3
   2-Demethylmenaquinone 8 [cytosol] + 4 H+ [cytosol] + NADH [cytosol] → 2-Demethylmenaquinol 8 [cytosol] + NAD+ [cytosol] + 3 H+ [periplasm]

12. NADH dehydrogenase (ubiquinone-8 )
   H+ + NADH + Ubiquinone-8 → NAD+ + Ubiquinol-8  (cytosol)

13. NADH dehydrogenase (demethylmenaquinone-8 & 0 protons)
   2-Demethylmenaquinone 8 + H+ + NADH → 2-Demethylmenaquinol 8 + NAD+  (cytosol)

14. NADPH Quinone Reductase (Ubiquinone-8)
   H+ + NADPH + Ubiquinone-8 → NADP+ + Ubiquinol-8  (cytosol)

15. NADPH Quinone Reductase (2-Demethylmenaquinone-8)
   2-Demethylmenaquinone 8 + H+ + NADPH → 2-Demethylmenaquinol 8 + NADP+  (cytosol)

16. NAD transhydrogenase, EC 1.6.1.1, 1.6.1.2, 1.6.1.3
   NAD+ + NADPH → NADH + NADP+  (cytosol)

17. Succinate dehydrogenase (irreversible)
   Ubiquinone-8 + Succinate → Fumarate + Ubiquinol-8  (cytosol)

18. NAD(P) transhydrogenase (periplasm), EC 1.6.1.1
   NADH [cytosol] + NADP+ [cytosol] + 2 H+ [periplasm] → 2 H+ [cytosol] + NAD+ [cytosol] + NADPH [cytosol]

19. Thioredoxin reductase (NADPH), EC 1.6.4.5, 1.8.1.9
   H+ + NADPH + Oxidized thioredoxin → NADP+ + Reduced thioredoxin  (cytosol)

20. ATP synthase (four protons for one ATP) (periplasm), EC 3.6.3.14
   ATP C10H12N5O13P3 [cytosol] + 3 H+ [cytosol] + H2O [cytosol] → ADP C10H12N5O10P2 [cytosol] + Phosphate [cytosol] + 4 H+ [periplasm]

21. Cytochrome oxidase bd (menaquinol-8: 2 protons) (periplasm)
   2 H+ [cytosol] + Menaquinol 8 [cytosol] + 0.5 O2 [cytosol] → H2O [cytosol] + Menaquinone 8 [cytosol] + 2 H+ [periplasm]

22. Formate Dehydrogenase (menaquinone-8) (periplasm)
   2 H+ [cytosol] + Menaquinone 8 [cytosol] + Formate [periplasm] → Menaquinol 8 [cytosol] + CO2 [periplasm] + H+ [periplasm]

23. Glycerol-3-phosphate dehydrogenase (menaquinone-8)
   Glycerol 3-phosphate + Menaquinone 8 → Dihydroxyacetone phosphate + Menaquinol 8  (cytosol)

24. NADH dehydrogenase (menaquinone-8 & 0 protons)
   H+ + Menaquinone 8 + NADH → Menaquinol 8 + NAD+  (cytosol)

25. NADH dehydrogenase (menaquinone-8 & 3 protons) (periplasm), EC 1.6.5.3
   4 H+ [cytosol] + Menaquinone 8 [cytosol] + NADH [cytosol] → Menaquinol 8 [cytosol] + NAD+ [cytosol] + 3 H+ [periplasm]

26. NADPH Quinone Reductase (Menaquinone-8)
   H+ + Menaquinone 8 + NADPH → Menaquinol 8 + NADP+  (cytosol)

Subsystem: Oxidative Phosphorylation